Organism: Saccharomyces cerevisiae
Category: Metabolite Pathway / Metabolic

Reactions:
1. Hydrogen Ion + Glycerone phosphate + NADPH => NADP + Glycerol 3-phosphate
2. (2E)-Hexadecenoyl-CoA + Glycerol 3-phosphate => Coenzyme A + 1-palmitoylglycerol 3-phosphate; catalysed by Glycerol-3-phosphate O-acyltransferase (GPT2, SCT1)
3. Palmityl-CoA + 1-palmitoylglycerol 3-phosphate => Coenzyme A + PA(12:0/14:1(11Z)); catalysed by oleoyl-CoA: lysophosphatidate acyltransferase (LOA1, ALE1, TGL4, SLC1, TGL5)
4. Transport: PA(12:0/14:1(11Z)) [Endoplasmic Reticulum] => PA(12:0/14:1(11Z)) [Mitochondrial Outer Membrane]; transporter: ERMES COMPLEX (MMM1, MDM12, MDM10, MDM34)
5. Transport: PA(12:0/14:1(11Z)) [Mitochondrial Outer Membrane] => PA(12:0/14:1(11Z)) [Inner Membrane]; transporter: Ups1/Mdm35p heterodimer (UPS1, MDM35)
6. PA(12:0/14:1(11Z)) + Cytidine triphosphate + Hydrogen Ion => CDP-DG(12:0/14:1(11Z)) + Pyrophosphate; catalysed by Phosphatidate cytidylyltransferase (CDS1, TAM41); EC 2.7.7.41
7. CDP-DG(12:0/14:1(11Z)) + Glycerol 3-phosphate => Cytidine monophosphate + PGP(16:0/16:0) + Hydrogen Ion; catalysed by CDP-diacylglycerol--glycerol-3-phosphate 3-phosphatidyltransferase (PGS1); EC 2.7.8.5
8. Water + PGP(16:0/16:0) => PG(16:0/16:0) + Phosphate; catalysed by Phosphatidylglycerophosphatase GEP4, mitochondrial (GEP4); EC 3.1.3.27
9. CDP-DG(16:1(11Z)/24:0) + PG(16:0/16:0) => Cytidine monophosphate + Hydrogen Ion + CL(12:0/14:1(11Z)/16:1(11Z)/24:0); catalysed by Cardiolipin synthase (CMP-forming) (CRD1); EC 2.7.8.41
10. CL(12:0/14:1(11Z)/16:1(11Z)/24:0) => CL(12:0/14:1(11Z)/16:1(11Z)/24:0) (the change is not specified)
11. CL(12:0/14:1(11Z)/16:1(11Z)/24:0) => 1-MLCL(0:0/16:0/16:0/16:0); catalysed by lipase Cldp1 (CENPK1137D_3078)
12. 1-MLCL(0:0/16:0/16:0/16:0) => 2-MLCL(16:0/16:0/16:0/0:0)
13. 2-MLCL(16:0/16:0/16:0/0:0) => 2-MLCL(16:0/16:0/16:0/0:0) (the change is not specified)
14. 2-MLCL(16:0/16:0/16:0/0:0) => CL(12:0/14:1(11Z)/16:1(11Z)/24:0); catalysed by transacylase Taz1p (CENPK1137D_1833)

Proteins:
Glycerol-3-phosphate O-acyltransferase 2 (GPT2, P36148); Glycerol-3-phosphate O-acyltransferase 1 (SCT1, P32784); acyl-CoA:lyso-phospholipid acyltransferase (ALE1, Q08548); Probable 1-acyl-sn-glycerol-3-phosphate acyltransferase (SLC1, P33333); Lipase 4 (TGL4, P36165); Lysophosphatidic acid:oleoyl-CoA acyltransferase 1 (LOA1, Q06508); Lipase 5 (TGL5, Q12043); CDP-diacylglycerol--glycerol-3-phosphate 3-phosphatidyltransferase (PGS1, P25578); Phosphatidate cytidylyltransferase, mitochondrial (TAM41, P53230); Phosphatidylglycerophosphatase GEP4, mitochondrial (GEP4, P38812); Protein UPS1, mitochondrial (UPS1, Q05776); Mitochondrial distribution and morphology protein 34 (MDM34, P53083); Phosphatidate cytidylyltransferase (CDS1, P38221); Mitochondrial distribution and morphology protein 35 (MDM35, O60200); Maintenance of mitochondrial morphology protein 1 (MMM1, P41800); Mitochondrial distribution and morphology protein 10 (MDM10, P18409); Mitochondrial distribution and morphology protein 12 (MDM12, Q92328); Cardiolipin synthase (CMP-forming) (CRD1, Q07560); lipase Cldp1 (CENPK1137D_3078, N1P9W4); transacylase Taz1p (CENPK1137D_1833, N1NWI7)

Metabolites:
(2E)-Hexadecenoyl-CoA; 1-MLCL(0:0/16:0/16:0/16:0); 1-palmitoylglycerol 3-phosphate; 2-MLCL(16:0/16:0/16:0/0:0); CDP-DG(12:0/14:1(11Z)); CDP-DG(16:1(11Z)/24:0); CL(12:0/14:1(11Z)/16:1(11Z)/24:0); Coenzyme A; Cytidine monophosphate; Cytidine triphosphate; Glycerol 3-phosphate; Glycerone phosphate; Hydrogen Ion; NADP; NADPH; PA(12:0/14:1(11Z)); PG(16:0/16:0); PGP(16:0/16:0); Palmityl-CoA; Phosphate; Pyrophosphate; Water

Summary:
The biosynthesis of cardiolipin (CL) begins in the endoplasmic reticulum. Glycerone phosphate interacts with an NADPH resulting in the release of NADP and glycerol 3-phosphate. Glycerol 3-phosphate reacts with glycerol-3-phosphate O-acyltransferase resulting in the release of 1-acyl-sn-glycerol 3-phosphate (lysophosphatidic acid or LysoPA). The resulting compound reacts with an acyl-CoA via lysophosphatidate acyltransferase, resulting in the release of a phosphatidic acid (PA or 1,2-diacyl-sn-glycerol 3-phosphate). Phosphatidic acid is transported to the mitochondrial outer membrane. Once in, it gets transported into the mitochondrial inner membrane. The phosphatidic acid reacts with cytidine triphosphate through a phosphatidate cytidyltransferase resulting in the release of a CDP-diacylglycerol (CDP-DG). The resulting compound reacts with a glycerol 3-phosphate through a CDP-diacylglycerol-glycerol-3-phosphate 3-phosphatidyltransferase resulting in the release of cytidine monophosphate and phosphatidylglycerophosphate (PGP). PGP reacts with phosphatidylglycerophosphatase GEP4 resulting in the release of phosphatidylglycerol (PG). PG reacts with a CDP-DG through a cardiolipin synthase resulting in the release of CL and cytidine monophosphate. Cardiolipin remodelling begins with the removal of an acyl chain to form 1-monolysocardiolipin (1-MLCL) via the lipase Cld1p. This is followed by the enzyme Taz1p transferring an acyl chain from a phospholipid (e.g. phosphatidylcholine) to reform cardiolipin.

References:
PMID 8196651, PMID 7961476, PMID 15210723, PMID 7476212, PMID 8789261, PMID 9169874, PMID 11544256, PMID 8196765, PMID 24374639, PMID 7608137, PMID 1332308, PMID 8972579, PMID 8203164

Pathway: Cardiolipin Biosynthesis CL(12:0/14:1(11Z)/16:1(11Z)/24:0) (SMP0005647, PW006445)